KBase model GCF_000237995.1: Glycine, serine and threonine metabolism
Organism: Pediococcus claussenii ATCC BAA-344
7 reactions and 8 genes.
The model file names no subsystems; reactions are grouped by the subsystem or pathway that their identifiers have in BiGG, VMH, KEGG or MetaCyc, so a group may be only a fragment of its pathway.

reaction | equation | compartment | EC | gene rule | PMID
ATP:L-aspartate 4-phosphotransferase | ATP + L-Aspartate <-> ADP + 4-Phospho-L-aspartate | cytosol | 2.7.2.4 | PECL_RS00725 | -
L-Aspartate-4-semialdehyde:NADP+ oxidoreductase (phosphorylating) | NADPH + H+ + 4-Phospho-L-aspartate -> NADP + Phosphate + L-Aspartate4-semialdehyde | cytosol | 1.2.1.11 | PECL_RS00690 | -
ATP:(R)-glycerate 3-phosphotransferase | ATP + Glycerate <-> ADP + H+ + 3-Phosphoglycerate | cytosol | 2.7.1.31 | PECL_RS07605 | -
3-Phospho-D-glycerate:NAD+ 2-oxidoreductase | NAD + 3-Phosphoglycerate <-> NADH + H+ + 3-Phosphonooxypyruvate | cytosol | 1.1.1.95 | PECL_RS06100 and PECL_RS02780 and PECL_RS08355 | -
5,10-Methylenetetrahydrofolate:glycine hydroxymethyltransferase | H2O + Glycine + 5-10-Methylenetetrahydrofolate <-> L-Serine + Tetrahydrofolate | cytosol | 2.1.2.1 | PECL_RS03145 | -
D-serine ammonia-lyase | D-Serine -> NH3 + Pyruvate | cytosol | 4.3.1.18 | PECL_RS00585 | -
L-threonine acetaldehyde-lyase (glycine-forming) | Glycine + Acetaldehyde -> L-Threonine | cytosol | 4.1.2.5 | - | -